Path2Models BMID000000140379: Pyruvate metabolism
Organism: Bacillus subtilis (strain BSn5)
44 reactions and 74 genes.
The model assigns no subsystems; reactions are grouped by the KEGG pathway of their KEGG reaction, so a group may be only a fragment of its pathway. Arrows are two-way because the pipeline did not curate directions.

- CoA + acetoacetyl-CoA(4-) <=> 2 acetyl-CoA(4-) in the intracellular. Acetyl-CoA:acetyl-CoA C-acetyltransferase (EC 2.3.1.16, 2.3.1.9), encoded by BSn5_02620 or BSn5_17060. KEGG R00238.
- dihydrolipoylprotein + acetyl-CoA(4-) <=> CoA + [Dihydrolipoyllysine-residue acetyltransferase] S-acetyldihydrolipoyllysine in the intracellular. acetyl-CoA:enzyme N6-(dihydrolipoyl)lysine S-acetyltransferase (EC 2.3.1.12), encoded by BSn5_15945 or BSn5_19375 or BSn5_02565 or BSn5_15935 or BSn5_15940 or BSn5_15950 or BSn5_19365 or BSn5_19370 or BSn5_19380. KEGG R02569.
- H(+) + [Dihydrolipoyllysine-residue acetyltransferase] S-acetyldihydrolipoyllysine + Thiamine diphosphate <=> 2-Hydroxyethyl-ThPP + Enzyme N6-(lipoyl)lysine in the intracellular. R03270 (EC 1.2.4.1), encoded by BSn5_15935 or BSn5_15940 or BSn5_19365 or BSn5_19370 or BSn5_02565 or BSn5_15945 or BSn5_15950 or BSn5_19375 or BSn5_19380. KEGG R03270.
- H(+) + H(+) + pyruvate + Thiamine diphosphate <=> CO(2) + 2-Hydroxyethyl-ThPP in the intracellular. pyruvate:thiamin diphosphate acetaldehydetransferase (decarboxylating) (EC 1.2.4.1, 2.2.1.6, 4.1.1.1), encoded by BSn5_15935 or BSn5_15940 or BSn5_19365 or BSn5_19370 or BSn5_04970 or BSn5_04975 or BSn5_08925 or BSn5_02565 or BSn5_15945 or BSn5_15950 or BSn5_19375 or BSn5_19380 or MetaCyc_GHCY_3953_MONOMER or MetaCyc_GHCY_3954_MONOMER. KEGG R00014.
- CO(2) + ADP + phosphoenolpyruvate <=> ATP + oxaloacetate in the intracellular. ATP:oxaloacetate carboxy-lyase (transphosphorylating;phosphoenolpyruvate-forming) (EC 4.1.1.49), encoded by BSn5_06125 or MetaCyc_GHCY_1219_MONOMER. KEGG R00341.
- H(+) + NADH(2-) + oxaloacetate <=> NAD(+) + (S)-malate in the intracellular. (S)-malate:NAD+ oxidoreductase (EC 1.1.1.299, 1.1.1.37, 1.1.1.38), encoded by BSn5_05390 or MetaCyc_GHCY_1072_MONOMER. KEGG R00342.
- H2O + fumarate(2-) <=> (S)-malate in the intracellular. (S)-malate hydro-lyase (fumarate-forming) (EC 4.2.1.2), encoded by BSn5_07425 or MetaCyc_GHCY_1508_MONOMER. KEGG R01082.
- NAD(+) + (S)-malate <=> NADH(2-) + CO(2) + pyruvate in the intracellular. (S)-malate:NAD+ oxidoreductase (decarboxylating) (EC 1.1.1.38, 1.1.1.39, 1.1.1.40, 4.1.1.3), encoded by BSn5_02290 or BSn5_05440 or BSn5_05790 or BSn5_09475 or MetaCyc_GHCY_1152_MONOMER or MetaCyc_GHCY_1913_MONOMER. KEGG R00214.
- H(+) + pyruvate + dioxygen + phosphate <=> CO(2) + hydrogen peroxide + acetyl phosphate(2-) in the intracellular. Pyruvate:oxygen 2-oxidoreductase (phosphorylating) (EC 1.2.3.3), encoded by BSn5_13790 or MetaCyc_GHCY_2808_MONOMER. KEGG R00207.
- CoA + acetyl phosphate(2-) <=> acetyl-CoA(4-) + phosphate in the intracellular. acetyl-CoA:phosphate acetyltransferase (EC 2.3.1.8), encoded by BSn5_09820 or MetaCyc_GHCY_1982_MONOMER. KEGG R00230.
- H2O + acetyl-CoA(4-) + 3-methyl-2-oxobutanoate <=> H(+) + CoA + (2S)-2-isopropylmalate(2-) in the intracellular. acetyl-CoA:3-methyl-2-oxobutanoate C-acetyltransferase (thioester-hydrolysing, carboxymethyl-forming) (EC 2.3.3.13, 4.1.3.12), encoded by BSn5_04960 or MetaCyc_GHCY_985_MONOMER. KEGG R01213.
- H(+) + AMP + acetyl-CoA(4-) <=> CoA + acetyl AMP in the intracellular. acetyl adenylate:CoA acetyltransferase (EC 6.2.1.1), encoded by BSn5_05625 or BSn5_05695. KEGG R00236.
- H(+) + acetate + ATP <=> diphosphate(3-) + acetyl AMP in the intracellular. ATP:acetate adenylyltransferase (EC 6.2.1.1), encoded by BSn5_05625 or BSn5_05695. KEGG R00316.
- acetyl phosphate(2-) + phosphate <=> diphosphate(3-) + acetate in the intracellular. diphosphate:acetate phosphotransferase (EC 2.7.2.12), encoded by BSn5_05575. KEGG R00320.
- H2O + acetaldehyde + NAD(+) <=> 2 H(+) + NADH(2-) + acetate in the intracellular. Acetaldehyde:NAD+ oxidoreductase (EC 1.17.1.4, 1.2.1.18, 1.2.1.19, 1.2.1.21, 1.2.1.22, 1.2.1.24, 1.2.1.28, 1.2.1.3, 1.2.1.31, 1.2.1.32, 1.2.1.36, 1.2.1.39, 1.2.1.41, 1.2.1.46, 1.2.1.47, 1.2.1.48, 1.2.1.5, 1.2.1.69, 1.2.1.8, 1.5.1.12), encoded by BSn5_09980 or MetaCyc_GHCY_198_MONOMER or MetaCyc_GHCY_2014_MONOMER or MetaCyc_GHCY_2105_MONOMER or MetaCyc_GHCY_2210_MONOMER or MetaCyc_GHCY_3180_MONOMER. KEGG R00710.
- acetyl phosphate(2-) + ADP <=> acetate + ATP in the intracellular. ATP:acetate phosphotransferase (EC 2.7.2.1, 2.7.2.15), encoded by BSn5_05575 or MetaCyc_GHCY_1109_MONOMER. KEGG R00315.
- H2O + NADP(+) + acetaldehyde <=> 2 H(+) + acetate + NADPH in the intracellular. Acetaldehyde:NADP+ oxidoreductase (EC 1.2.1.3, 1.2.1.4, 1.2.1.5), encoded by BSn5_09980. KEGG R00711.
- H2O + acetyl phosphate(2-) <=> H(+) + acetate + phosphate in the intracellular. Acetyl phosphate phosphohydrolase (EC 3.6.1.7), encoded by BSn5_15725. KEGG R00317.
- CoA + acetate + ATP <=> acetyl-CoA(4-) + ADP + phosphate in the intracellular. Acetate:CoA ligase (ADP-forming) (EC 6.2.1.13), encoded by BSn5_05625 or BSn5_05695. KEGG R00229.
- H(+) + malonyl-CoA(5-) + ADP + phosphate <=> acetyl-CoA(4-) + ATP + bicarbonate in the intracellular. Acetyl-CoA:carbon-dioxide ligase (ADP-forming) (EC 6.4.1.2), encoded by BSn5_00470 or BSn5_00475 or BSn5_02720 or BSn5_02725 or BSn5_05430 or BSn5_05435. KEGG R00742.
- pyruvate + ATP + bicarbonate <=> H(+) + oxaloacetate + ADP + phosphate in the intracellular. Pyruvate:carbon-dioxide ligase (ADP-forming) (EC 6.4.1.1), encoded by BSn5_19515 or MetaCyc_GHCY_3983_MONOMER. KEGG R00344.
- pyruvate + (S)-malate <=> (S)-lactate + oxaloacetate in the intracellular. (S)-Lactate:oxaloacetate oxidoreductase (EC 1.1.99.7), encoded by BSn5_13105. KEGG R01447.
- H(+) + NADH(2-) + pyruvate <=> (S)-lactate + NAD(+) in the intracellular. (S)-Lactate:NAD+ oxidoreductase (EC 1.1.1.27), encoded by BSn5_13105 or MetaCyc_GHCY_2677_MONOMER. KEGG R00703.
- 2 H(+) + pyruvate + 2 ferrocytochrome c <=> (S)-lactate + 2 ferricytochrome c in the intracellular. (S)-Lactate:ferricytochrome-c 2-oxidoreductase (EC 1.1.2.3), encoded by BSn5_13105. KEGG R00196.
- H2O + (S)-lactaldehyde + NAD(+) <=> 2 H(+) + NADH(2-) + (S)-lactate in the intracellular. (S)-lactaldehyde:NAD+ oxidoreductase (EC 1.2.1.-, 1.2.1.21, 1.2.1.22), encoded by MetaCyc_GHCY_1301_MONOMER. KEGG R01446.
- H(+) + NADH(2-) + Enzyme N6-(lipoyl)lysine <=> dihydrolipoylprotein + NAD(+) in the intracellular. enzyme N6-(dihydrolipoyl)lysine:NAD+ oxidoreductase (EC 1.8.1.4), encoded by BSn5_02565 or BSn5_15950 or BSn5_19380 or BSn5_01025 or BSn5_01030 or BSn5_02550 or BSn5_02555 or BSn5_02560 or BSn5_15935 or BSn5_15940 or BSn5_15945 or BSn5_19365 or BSn5_19370 or BSn5_19375. KEGG R07618.
- H2O + NAD(+) + (R)-lactaldehyde <=> 2 H(+) + NADH(2-) + (R)-lactate in the intracellular. (R)-Lactaldehyde:NAD+ 2-oxidoreductase (EC 1.2.1.21, 1.2.1.23), no gene assigned. KEGG R01735.
- H(+) + NADH(2-) + pyruvate <=> (R)-lactate + NAD(+) in the intracellular. (R)-Lactate:NAD+ oxidoreductase (EC 1.1.1.28), no gene assigned. KEGG R00704.
- H(+) + NADH(2-) + acetyl-CoA(4-) <=> CoA + acetaldehyde + NAD(+) in the intracellular. acetaldehyde:NAD+ oxidoreductase (CoA-acetylating) (EC 1.2.1.10), encoded by MetaCyc_GHCY_198_MONOMER or MetaCyc_GHCY_2014_MONOMER or MetaCyc_GHCY_2105_MONOMER or MetaCyc_GHCY_2210_MONOMER or MetaCyc_GHCY_3180_MONOMER. KEGG R00228.
- H(+) + NADH(2-) + methylglyoxal <=> NAD(+) + (R)-lactaldehyde in the intracellular. (R)-Lactaldehyde:NAD+ oxidoreductase (EC 1.1.1.21, 1.1.1.78, 1.1.1.79), encoded by MetaCyc_GHCY_1547_MONOMER. KEGG R02527.
- H(+) + oxaloacetate + phosphate <=> CO(2) + H2O + phosphoenolpyruvate in the intracellular. phosphate:oxaloacetate carboxy-lyase (adding phosphate;phosphoenolpyruvate-forming) (EC 4.1.1.31), encoded by BSn5_06125. KEGG R00345.
- H(+) + CO(2) + reduced ferredoxin + acetyl-CoA(4-) <=> CoA + oxidized ferredoxin + pyruvate in the intracellular. pyruvate:ferredoxin 2-oxidoreductase (CoA-acetylating) (EC 1.2.7.-, 1.2.7.1), encoded by BSn5_02565 or BSn5_15935 or BSn5_15940 or BSn5_15945 or BSn5_15950 or BSn5_19365 or BSn5_19370 or BSn5_19375 or BSn5_19380. KEGG R01196.
- pyruvate + ATP <=> H(+) + ADP + phosphoenolpyruvate in the intracellular. ATP:pyruvate 2-O-phosphotransferase (EC 2.7.1.40), encoded by BSn5_05420 or BSn5_01845 or BSn5_00790 or BSn5_08515 or MetaCyc_GHCY_1078_MONOMER. KEGG R00200.
- H2O + pyruvate + ATP <=> 2 H(+) + AMP + phosphoenolpyruvate + phosphate in the intracellular. ATP:pyruvate,water phosphotransferase (EC 2.7.9.2), encoded by BSn5_00790 or BSn5_08515 or BSn5_05420 or MetaCyc_GHCY_156_MONOMER. KEGG R00199.
- pyruvate + ribonucleoside triphosphate <=> ribonucleoside diphosphate + phosphoenolpyruvate in the intracellular. NTP:pyruvate O2-phosphotransferase (EC 2.7.1.40), encoded by BSn5_05420 or BSn5_00790 or BSn5_08515. KEGG R02320.
- H(+) + oxaloacetate + GTP <=> CO(2) + GDP(2-) + phosphoenolpyruvate in the intracellular. GTP:oxaloacetate carboxy-lyase (adding GTP;phosphoenolpyruvate-forming) (EC 4.1.1.32), encoded by BSn5_06125. KEGG R00431.
- H(+) + CO(2) + phosphoenolpyruvate + IDP <=> ITP(3-) + oxaloacetate in the intracellular. ITP:oxaloacetate carboxy-lyase (adding ITP; phosphoenolpyruvate-forming) (EC 4.1.1.32, 4.1.1.49), encoded by BSn5_06125. KEGG R00726.
- H(+) + oxaloacetate <=> CO(2) + pyruvate in the intracellular. oxaloacetate carboxy-lyase (pyruvate-forming) (EC 1.1.1.38, 1.1.1.40, 4.1.1.-, 4.1.1.3), encoded by BSn5_19515. KEGG R00217, R00219.
- CO(2) + pyruvate + NADPH <=> NADP(+) + (S)-malate in the intracellular. (S)-Malate:NADP+ oxidoreductase(oxaloacetate-decarboxylating) (EC 1.1.1.38, 1.1.1.39, 1.1.1.40, 4.1.1.3), encoded by MetaCyc_GHCY_1152_MONOMER. KEGG R00216.
- H(+) + oxaloacetate + NADPH <=> NADP(+) + (S)-malate in the intracellular. (S)-malate:NADP+ oxidoreductase (EC 1.1.1.299, 1.1.1.82), encoded by BSn5_05390. KEGG R00343.
- H2O + acetyl-CoA(4-) + glyoxylate <=> H(+) + CoA + (S)-malate in the intracellular. acetyl-CoA:glyoxylate C-acetyltransferase (thioester-hydrolysing, carboxymethyl-forming) (EC 2.3.3.9, 4.1.3.2), no gene assigned. KEGG R00472.
- CoA + pyruvate <=> acetyl-CoA(4-) + formate in the intracellular. Acetyl-CoA:formate C-acetyltransferase (EC 1.97.1.4, 2.3.1.54), encoded by BSn5_02565 or BSn5_15935 or BSn5_15940 or BSn5_15945 or BSn5_15950 or BSn5_19365 or BSn5_19370 or BSn5_19375 or BSn5_19380. KEGG R00212.
- methylglyoxal + glutathione <=> (R)-S-lactoylglutathionate(1-) in the intracellular. (R)-S-Lactoylglutathione methylglyoxal-lyase (isomerizing) (EC 4.4.1.5), encoded by BSn5_05180 or BSn5_10175 or BSn5_11450. KEGG R02530.
- succinate(2-) + Ubiquinone <=> Ubiquinol + fumarate(2-) in the intracellular. Succinate:ubiquinone oxidoreductase (EC 1.3.5.1), encoded by BSn5_05040 or BSn5_05045 or BSn5_05050. KEGG R02164.

Genes: BSn5_09980, MetaCyc_GHCY_198_MONOMER, MetaCyc_GHCY_2014_MONOMER, MetaCyc_GHCY_2105_MONOMER, MetaCyc_GHCY_2210_MONOMER, MetaCyc_GHCY_3180_MONOMER, BSn5_15935, BSn5_15940, BSn5_19365, BSn5_19370, BSn5_04970, BSn5_04975, BSn5_08925, BSn5_02565, BSn5_15945, BSn5_15950, BSn5_19375, BSn5_19380, MetaCyc_GHCY_3953_MONOMER, MetaCyc_GHCY_3954_MONOMER, BSn5_13105, MetaCyc_GHCY_2677_MONOMER, BSn5_05420, BSn5_01845, BSn5_00790, BSn5_08515, MetaCyc_GHCY_1078_MONOMER, BSn5_01025, BSn5_01030, BSn5_02550, BSn5_02555, BSn5_02560, BSn5_06125, MetaCyc_GHCY_1219_MONOMER, BSn5_07425, MetaCyc_GHCY_1508_MONOMER, BSn5_05390, MetaCyc_GHCY_1072_MONOMER, BSn5_19515, MetaCyc_GHCY_3983_MONOMER, BSn5_02620, BSn5_17060, BSn5_04960, MetaCyc_GHCY_985_MONOMER, BSn5_09820, MetaCyc_GHCY_1982_MONOMER, BSn5_05575, MetaCyc_GHCY_1109_MONOMER, MetaCyc_GHCY_156_MONOMER, BSn5_05180, BSn5_10175, BSn5_11450, BSn5_02290, BSn5_05440, BSn5_05790, BSn5_09475, MetaCyc_GHCY_1152_MONOMER, MetaCyc_GHCY_1913_MONOMER, BSn5_13790, MetaCyc_GHCY_2808_MONOMER, BSn5_05625, BSn5_05695, BSn5_00470, BSn5_00475, BSn5_02720, BSn5_02725, BSn5_05430, BSn5_05435, BSn5_15725, BSn5_05040, BSn5_05045, BSn5_05050, MetaCyc_GHCY_1301_MONOMER, MetaCyc_GHCY_1547_MONOMER